Model Exported from COBRA Toolbox (hongzhonglu/yeast_GEM_multi_omics_analysis): C5-branched dibasic acid metabolism
Organism: Saccharomyces cerevisiae S288C
4 reactions and 3 genes.

1. itaconate-CoA ligase (ADP-forming)
   ATP + coenzyme A + itaconate ⇌ ADP + itaconyl-CoA + phosphate  (cytoplasm)
   Genes: LSC2 and LSC1

2. spontaneous cis-aconitate(3-) to trans-aconitate
   cis-aconitate ⇌ trans-aconitate  (cytoplasm)

3. spontaneous cis-aconitate(3-) to trans-aconitate
   cis-aconitate ⇌ trans-aconitate  (cytoplasm)

4. trans-aconitate 3-methyltransferase
   S-adenosyl-L-methionine + trans-aconitate → (2E)-3-(methoxycarbonyl)pent-2-enedioic acid + S-adenosyl-L-homocysteine  (cytoplasm)
   Genes: TMT1